Inositol phosphate metabolism in Flavobacterium branchiophilum (strain FL-15)
Subsystem of Path2Models BMID000000141717, a genome-scale metabolic model of Flavobacterium branchiophilum (strain FL-15). It holds 1 reaction and 2 genes.
The model assigns no subsystems; reactions are grouped by the KEGG pathway of their KEGG reaction, so a group may be only a fragment of its pathway. Arrows are two-way because the pipeline did not curate directions.

1. D-glyceraldehyde-3-phosphate aldose-ketose-isomerase, EC 5.3.1.1
   glycerone phosphate <=> D-glyceraldehyde 3-phosphate  (intracellular)
   Genes: FBFL15_1219 or MetaCyc_GHGD_1219_MONOMER